blankName (saracardoso/Metabolic_Models): Transport reactions (part 7 of 21)
Organism: Homo sapiens
4034 reactions and 586 genes.

1004. MAR05960
   histidine [extracellular] + tryptophan [cytosol] => histidine [cytosol] + tryptophan [extracellular]
   Genes: SLC7A9 and SLC7A6 and SLC3A1
   Evidence: PMID 14770309, 14770310

1005. MAR05855
   histidine [cytosol] + Na+ [extracellular] + tryptophan [extracellular] => histidine [extracellular] + Na+ [cytosol] + tryptophan [cytosol]
   Genes: SLC7A6
   Evidence: PMID 14770309, 14770310

1006. MAR05961
   histidine [extracellular] + phenylalanine [cytosol] => histidine [cytosol] + phenylalanine [extracellular]
   Genes: SLC7A9 and SLC7A6 and SLC3A1
   Evidence: PMID 14770309, 14770310

1007. MAR05860
   histidine [cytosol] + Na+ [extracellular] + phenylalanine [extracellular] => histidine [extracellular] + Na+ [cytosol] + phenylalanine [cytosol]
   Genes: SLC7A6
   Evidence: PMID 14770309, 14770310

1008. MAR05962
   histidine [extracellular] + tyrosine [cytosol] => histidine [cytosol] + tyrosine [extracellular]
   Genes: SLC7A9 and SLC7A6 and SLC3A1
   Evidence: PMID 14770309, 14770310

1009. MAR05865
   histidine [cytosol] + Na+ [extracellular] + tyrosine [extracellular] => histidine [extracellular] + Na+ [cytosol] + tyrosine [cytosol]
   Genes: SLC7A6
   Evidence: PMID 14770309, 14770310

1010. MAR05964
   histidine [extracellular] + leucine [cytosol] => histidine [cytosol] + leucine [extracellular]
   Genes: SLC7A9 and SLC7A6 and SLC3A1
   Evidence: PMID 14770309, 14770310

1011. MAR05875
   histidine [cytosol] + leucine [extracellular] + Na+ [extracellular] => histidine [extracellular] + leucine [cytosol] + Na+ [cytosol]
   Genes: SLC7A6
   Evidence: PMID 14770309, 14770310

1012. MAR05965
   histidine [extracellular] + proline [cytosol] => histidine [cytosol] + proline [extracellular]
   Genes: SLC7A9 and SLC7A6 and SLC3A1
   Evidence: PMID 14770309, 14770310

1013. MAR05880
   histidine [cytosol] + Na+ [extracellular] + proline [extracellular] => histidine [extracellular] + Na+ [cytosol] + proline [cytosol]
   Genes: SLC7A6
   Evidence: PMID 14770309, 14770310

1014. MAR05967
   histidine [extracellular] + valine [cytosol] => histidine [cytosol] + valine [extracellular]
   Genes: SLC7A9 and SLC7A6 and SLC3A1
   Evidence: PMID 14770309, 14770310

1015. MAR05890
   histidine [cytosol] + Na+ [extracellular] + valine [extracellular] => histidine [extracellular] + Na+ [cytosol] + valine [cytosol]
   Genes: SLC7A6
   Evidence: PMID 14770309, 14770310

1016. MAR05968
   histidine [extracellular] + threonine [cytosol] => histidine [cytosol] + threonine [extracellular]
   Genes: SLC7A9 and SLC7A6 and SLC3A1
   Evidence: PMID 14770309, 14770310

1017. MAR05895
   histidine [cytosol] + Na+ [extracellular] + threonine [extracellular] => histidine [extracellular] + Na+ [cytosol] + threonine [cytosol]
   Genes: SLC7A6
   Evidence: PMID 14770309, 14770310

1018. MAR05969
   histidine [extracellular] + homoserine [cytosol] => histidine [cytosol] + homoserine [extracellular]
   Genes: SLC7A9 and SLC7A6 and SLC3A1
   Evidence: PMID 14770309, 14770310

1019. MAR05900
   histidine [cytosol] + homoserine [extracellular] + Na+ [extracellular] => histidine [extracellular] + homoserine [cytosol] + Na+ [cytosol]
   Genes: SLC7A6
   Evidence: PMID 14770309, 14770310

1020. MAR05970
   histidine [extracellular] + isoleucine [cytosol] => histidine [cytosol] + isoleucine [extracellular]
   Genes: SLC7A9 and SLC7A6 and SLC3A1
   Evidence: PMID 14770309, 14770310

1021. MAR05905
   histidine [cytosol] + isoleucine [extracellular] + Na+ [extracellular] => histidine [extracellular] + isoleucine [cytosol] + Na+ [cytosol]
   Genes: SLC7A6
   Evidence: PMID 14770309, 14770310

1022. MAR06384
   H+ [cytosol] + histidine [extracellular] + Na+ [extracellular] => H+ [extracellular] + histidine [cytosol] + Na+ [cytosol]
   Genes: SLC38A5 or SLC38A2 or SLC6A14
   Evidence: PMID 12845534 Closed in the default model.

1023. MAR06303
   H+ [cytosol] + histidine [cytosol] + lysine [mitochondria] => H+ [mitochondria] + histidine [mitochondria] + lysine [cytosol]
   Genes: SLC25A2
   Evidence: PMID 14598172 Closed in the default model.

1024. MAR06304
   histidine [mitochondria] + lysine [cytosol] + H+ [inner mitochondria] => H+ [mitochondria] + histidine [cytosol] + lysine [mitochondria]
   Genes: SLC25A2
   Evidence: PMID 14598172 Closed in the default model.

1025. MAR06313
   H+ [cytosol] + histidine [cytosol] + ornithine [mitochondria] => H+ [mitochondria] + histidine [mitochondria] + ornithine [cytosol]
   Genes: SLC25A15 or SLC25A2
   Evidence: PMID 14598172 Closed in the default model.

1026. MAR06314
   histidine [mitochondria] + ornithine [cytosol] + H+ [inner mitochondria] => H+ [mitochondria] + histidine [cytosol] + ornithine [mitochondria]
   Genes: SLC25A15 or SLC25A2
   Evidence: PMID 14598172 Closed in the default model.

1027. MAR06316
   citrulline [mitochondria] + histidine [cytosol] + H+ [inner mitochondria] => citrulline [cytosol] + H+ [mitochondria] + histidine [mitochondria]
   Genes: SLC25A2
   Evidence: PMID 14598172 Closed in the default model.

1028. MAR06305
   citrulline [cytosol] + H+ [cytosol] + lysine [mitochondria] => citrulline [mitochondria] + H+ [mitochondria] + lysine [cytosol]
   Genes: SLC25A2
   Evidence: PMID 14598172 Closed in the default model.

1029. MAR06306
   citrulline [mitochondria] + lysine [cytosol] + H+ [inner mitochondria] => citrulline [cytosol] + H+ [mitochondria] + lysine [mitochondria]
   Genes: SLC25A2
   Evidence: PMID 14598172 Closed in the default model.

1030. MAR06315
   citrulline [cytosol] + histidine [mitochondria] + H+ [inner mitochondria] => citrulline [mitochondria] + H+ [mitochondria] + histidine [cytosol]
   Genes: SLC25A2
   Evidence: PMID 14598172 Closed in the default model.

1031. MAR06317
   citrulline [mitochondria] + ornithine [cytosol] + H+ [inner mitochondria] => citrulline [cytosol] + H+ [mitochondria] + ornithine [mitochondria]
   Genes: SLC25A15 or SLC25A2
   Evidence: PMID 14598172 Closed in the default model.

1032. MAR06318
   citrulline [cytosol] + H+ [cytosol] + ornithine [mitochondria] => citrulline [mitochondria] + H+ [mitochondria] + ornithine [cytosol]
   Genes: SLC25A15 or SLC25A2
   Evidence: PMID 14598172 Closed in the default model.

1033. MAR06327
   citrulline [mitochondria] + H+ [inner mitochondria] => citrulline [cytosol] + H+ [mitochondria]
   Genes: SLC25A15 or SLC25A2
   Evidence: PMID 14598172, 8132483 Closed in the default model.

1034. Amino Acid-Polyamine-Organocation (Apc) Tcdb:2.A.3.8.15 (MAR02226)
   citrulline [cytosol] + ornithine [extracellular] => citrulline [extracellular] + ornithine [cytosol]
   Genes: SLC7A9
   Evidence: PMID 14770309, 14770310 Closed in the default model.

1035. MAR05579
   lysine [cytosol] + ornithine [extracellular] <=> lysine [extracellular] + ornithine [cytosol]
   Genes: SLC7A6 or SLC7A5
   Evidence: PMID 14770309, 14770310

1036. MAR05071
   lysine [extracellular] => lysine [cytosol]
   Genes: SLC7A2 or SLC38A4 or SLC7A1 or SLC7A3
   Evidence: PMID 17466261, 7718542, 10049700, 10072483, 10391915, 10574970, 11004451, 11311135, 11389679, 11557028, 11564694, 11742812, 11827462, 12117417, 12824232, 14574404, 14770310, 7690540, 9751058, 9759917, 12883891, 16288981, 1904693, 4424190, 6432599, 9868191, 15465786, 16082501 Closed in the default model.

1037. MAR05842
   lysine [cytosol] + Na+ [extracellular] + serine [extracellular] => lysine [extracellular] + Na+ [cytosol] + serine [cytosol]
   Genes: SLC7A6 or SLC3A1 or SLC7A7
   Evidence: PMID 14770309, 14770310 Closed in the default model.

1038. MAR05910
   lysine [extracellular] + serine [cytosol] => lysine [cytosol] + serine [extracellular]
   Genes: SLC7A9 and SLC7A6 and SLC3A1
   Evidence: PMID 14770309, 14770310

1039. MAR05847
   lysine [cytosol] + methionine [extracellular] + Na+ [extracellular] => lysine [extracellular] + methionine [cytosol] + Na+ [cytosol]
   Genes: SLC7A6
   Evidence: PMID 14770309, 14770310

1040. MAR05911
   lysine [extracellular] + methionine [cytosol] => lysine [cytosol] + methionine [extracellular]
   Genes: SLC7A9 and SLC7A6 and SLC3A1
   Evidence: PMID 14770309, 14770310

1041. MAR05852
   lysine [cytosol] + Na+ [extracellular] + tryptophan [extracellular] => lysine [extracellular] + Na+ [cytosol] + tryptophan [cytosol]
   Genes: SLC7A6
   Evidence: PMID 14770309, 14770310

1042. MAR05912
   lysine [extracellular] + tryptophan [cytosol] => lysine [cytosol] + tryptophan [extracellular]
   Genes: SLC7A9 and SLC7A6 and SLC3A1
   Evidence: PMID 14770309, 14770310

1043. MAR05857
   lysine [cytosol] + Na+ [extracellular] + phenylalanine [extracellular] => lysine [extracellular] + Na+ [cytosol] + phenylalanine [cytosol]
   Genes: SLC7A6
   Evidence: PMID 14770309, 14770310

1044. MAR05913
   lysine [extracellular] + phenylalanine [cytosol] => lysine [cytosol] + phenylalanine [extracellular]
   Genes: SLC7A9 and SLC7A6 and SLC3A1
   Evidence: PMID 14770309, 14770310

1045. MAR05862
   lysine [cytosol] + Na+ [extracellular] + tyrosine [extracellular] => lysine [extracellular] + Na+ [cytosol] + tyrosine [cytosol]
   Genes: SLC7A6
   Evidence: PMID 14770309, 14770310

1046. MAR05914
   lysine [extracellular] + tyrosine [cytosol] => lysine [cytosol] + tyrosine [extracellular]
   Genes: SLC7A9 and SLC7A6 and SLC3A1
   Evidence: PMID 14770309, 14770310

1047. MAR05872
   leucine [extracellular] + lysine [cytosol] + Na+ [extracellular] => leucine [cytosol] + lysine [extracellular] + Na+ [cytosol]
   Genes: SLC7A6
   Evidence: PMID 14770309, 14770310

1048. MAR05085
   leucine [cytosol] => leucine [extracellular]
   Genes: (SLC7A8 and SLC3A2) or SLC7A2 or SLC7A5 or SLC36A1 or SLC7A1 or SLC43A1 or SLC7A7 or SLC7A3 or SLC43A2
   Evidence: PMID 12930836, 16288981, 911815, 10049700, 10574970, 11389679, 11557028, 11564694, 12824232, 14574404 Closed in the default model.

1049. MAR05315
   leucine [extracellular] + Na+ [extracellular] => leucine [cytosol] + Na+ [cytosol]
   Genes: SLC7A2 or SLC6A15 or SLC38A1 or SLC38A2 or SLC38A4 or SLC7A1 or SLC7A3 or SLC3A2 or SLC6A19 or SLC6A14
   Evidence: PMID 12930836, 17322374 Closed in the default model.

1050. MAR05505
   leucine [cytosol] + serine [extracellular] <=> leucine [extracellular] + serine [cytosol]
   Genes: SLC7A5
   Evidence: PMID 14770309, 14770310

1051. MAR05516
   leucine [cytosol] + methionine [extracellular] <=> leucine [extracellular] + methionine [cytosol]
   Genes: SLC7A5 and SLC3A2
   Evidence: PMID 14770309, 14770310

1052. MAR05526
   leucine [cytosol] + tryptophan [extracellular] <=> leucine [extracellular] + tryptophan [cytosol]
   Genes: SLC7A5
   Evidence: PMID 14770309, 14770310

1053. MAR05543
   leucine [cytosol] + tyrosine [extracellular] <=> leucine [extracellular] + tyrosine [cytosol]
   Genes: SLC7A5
   Evidence: PMID 14770309, 14770310

1054. MAR05557
   leucine [cytosol] + proline [extracellular] <=> leucine [extracellular] + proline [cytosol]
   Genes: SLC7A5
   Evidence: PMID 14770309, 14770310

1055. MAR05559
   leucine [cytosol] + valine [extracellular] <=> leucine [extracellular] + valine [cytosol]
   Genes: SLC7A5
   Evidence: PMID 14770309, 14770310

1056. MAR05560
   leucine [cytosol] + threonine [extracellular] <=> leucine [extracellular] + threonine [cytosol]
   Genes: SLC7A5
   Evidence: PMID 14770309, 14770310

1057. MAR05561
   homoserine [cytosol] + leucine [extracellular] <=> homoserine [extracellular] + leucine [cytosol]
   Genes: SLC7A5
   Evidence: PMID 14770309, 14770310

1058. MAR05441
   homoserine [cytosol] <=> homoserine [extracellular]
   Genes: SLC43A1
   Evidence: PMID 12930836, 16288981, 911815, 10049700, 10574970, 11389679, 11557028, 11564694, 12824232, 14574404

1059. MAR05510
   homoserine [cytosol] + serine [extracellular] <=> homoserine [extracellular] + serine [cytosol]
   Genes: SLC7A5
   Evidence: PMID 14770309, 14770310

1060. MAR05521
   homoserine [cytosol] + methionine [extracellular] <=> homoserine [extracellular] + methionine [cytosol]
   Genes: SLC7A5
   Evidence: PMID 14770309, 14770310

1061. MAR05548
   homoserine [cytosol] + tyrosine [extracellular] <=> homoserine [extracellular] + tyrosine [cytosol]
   Genes: SLC7A5
   Evidence: PMID 14770309, 14770310

1062. MAR05566
   homoserine [cytosol] + proline [extracellular] <=> homoserine [extracellular] + proline [cytosol]
   Genes: SLC7A5
   Evidence: PMID 14770309, 14770310

1063. MAR05573
   homoserine [cytosol] + valine [extracellular] <=> homoserine [extracellular] + valine [cytosol]
   Genes: SLC7A5
   Evidence: PMID 14770309, 14770310

1064. MAR05575
   homoserine [cytosol] + threonine [extracellular] <=> homoserine [extracellular] + threonine [cytosol]
   Genes: SLC7A5
   Evidence: PMID 14770309, 14770310

1065. MAR05577
   homoserine [cytosol] + isoleucine [extracellular] <=> homoserine [extracellular] + isoleucine [cytosol]
   Genes: SLC7A5
   Evidence: PMID 14770309, 14770310

1066. MAR05800
   homoserine [extracellular] + Na+ [extracellular] + serine [cytosol] => homoserine [cytosol] + Na+ [cytosol] + serine [extracellular]
   Genes: SLC7A6
   Evidence: PMID 14770309, 14770310

1067. MAR05531
   homoserine [cytosol] + tryptophan [extracellular] => homoserine [extracellular] + tryptophan [cytosol]
   Genes: SLC7A5 or ABCA1
   Evidence: PMID 14770309, 14770310 Closed in the default model.

1068. MAR05801
   homoserine [extracellular] + methionine [cytosol] + Na+ [extracellular] => homoserine [cytosol] + methionine [extracellular] + Na+ [cytosol]
   Genes: SLC7A6
   Evidence: PMID 14770309, 14770310

1069. MAR05540
   homoserine [cytosol] + phenylalanine [extracellular] => homoserine [extracellular] + phenylalanine [cytosol]
   Genes: SLC7A5 or ABCA1
   Evidence: PMID 14770309, 14770310 Closed in the default model.

1070. MAR05802
   homoserine [extracellular] + Na+ [extracellular] + tryptophan [cytosol] => homoserine [cytosol] + Na+ [cytosol] + tryptophan [extracellular]
   Genes: SLC7A6
   Evidence: PMID 14770309, 14770310

1071. MAR05645
   homoserine [cytosol] + Na+ [extracellular] + serine [extracellular] => homoserine [extracellular] + Na+ [cytosol] + serine [cytosol]
   Genes: SLC7A6 or SLC7A5
   Evidence: PMID 14770309, 14770310

1072. MAR05803
   homoserine [extracellular] + Na+ [extracellular] + phenylalanine [cytosol] => homoserine [cytosol] + Na+ [cytosol] + phenylalanine [extracellular]
   Genes: SLC7A6
   Evidence: PMID 14770309, 14770310

1073. MAR05660
   homoserine [cytosol] + methionine [extracellular] + Na+ [extracellular] => homoserine [extracellular] + methionine [cytosol] + Na+ [cytosol]
   Genes: SLC7A6 or SLC7A5
   Evidence: PMID 14770309, 14770310

1074. MAR05804
   homoserine [extracellular] + Na+ [extracellular] + tyrosine [cytosol] => homoserine [cytosol] + Na+ [cytosol] + tyrosine [extracellular]
   Genes: SLC7A6
   Evidence: PMID 14770309, 14770310

1075. MAR05675
   homoserine [cytosol] + Na+ [extracellular] + tryptophan [extracellular] => homoserine [extracellular] + Na+ [cytosol] + tryptophan [cytosol]
   Genes: SLC7A6 or SLC7A5
   Evidence: PMID 14770309, 14770310

1076. MAR05806
   homoserine [extracellular] + leucine [cytosol] + Na+ [extracellular] => homoserine [cytosol] + leucine [extracellular] + Na+ [cytosol]
   Genes: SLC7A6
   Evidence: PMID 14770309, 14770310

1077. MAR05690
   homoserine [cytosol] + Na+ [extracellular] + phenylalanine [extracellular] => homoserine [extracellular] + Na+ [cytosol] + phenylalanine [cytosol]
   Genes: SLC7A6
   Evidence: PMID 14770309, 14770310

1078. MAR05807
   homoserine [extracellular] + Na+ [extracellular] + proline [cytosol] => homoserine [cytosol] + Na+ [cytosol] + proline [extracellular]
   Genes: SLC7A6
   Evidence: PMID 14770309, 14770310

1079. MAR05705
   homoserine [cytosol] + Na+ [extracellular] + tyrosine [extracellular] => homoserine [extracellular] + Na+ [cytosol] + tyrosine [cytosol]
   Genes: SLC7A6
   Evidence: PMID 14770309, 14770310

1080. MAR05809
   homoserine [extracellular] + Na+ [extracellular] + valine [cytosol] => homoserine [cytosol] + Na+ [cytosol] + valine [extracellular]
   Genes: SLC7A6
   Evidence: PMID 14770309, 14770310

1081. MAR05735
   homoserine [cytosol] + leucine [extracellular] + Na+ [extracellular] => homoserine [extracellular] + leucine [cytosol] + Na+ [cytosol]
   Genes: SLC7A6
   Evidence: PMID 14770309, 14770310

1082. MAR05810
   homoserine [extracellular] + Na+ [extracellular] + threonine [cytosol] => homoserine [cytosol] + Na+ [cytosol] + threonine [extracellular]
   Genes: SLC7A6
   Evidence: PMID 14770309, 14770310

1083. MAR05750
   homoserine [cytosol] + Na+ [extracellular] + proline [extracellular] => homoserine [extracellular] + Na+ [cytosol] + proline [cytosol]
   Genes: SLC7A6
   Evidence: PMID 14770309, 14770310

1084. MAR05811
   homoserine [extracellular] + isoleucine [cytosol] + Na+ [extracellular] => homoserine [cytosol] + isoleucine [extracellular] + Na+ [cytosol]
   Genes: SLC7A6
   Evidence: PMID 14770309, 14770310

1085. MAR05780
   homoserine [cytosol] + Na+ [extracellular] + valine [extracellular] => homoserine [extracellular] + Na+ [cytosol] + valine [cytosol]
   Genes: SLC7A6
   Evidence: PMID 14770309, 14770310

1086. MAR05897
   homoserine [extracellular] + lysine [cytosol] + Na+ [extracellular] => homoserine [cytosol] + lysine [extracellular] + Na+ [cytosol]
   Genes: SLC7A6
   Evidence: PMID 14770309, 14770310

1087. MAR05795
   homoserine [cytosol] + Na+ [extracellular] + threonine [extracellular] => homoserine [extracellular] + Na+ [cytosol] + threonine [cytosol]
   Genes: SLC7A6
   Evidence: PMID 14770309, 14770310

1088. MAR05899
   homoserine [extracellular] + Na+ [extracellular] + ornithine [cytosol] => homoserine [cytosol] + Na+ [cytosol] + ornithine [extracellular]
   Genes: SLC7A6
   Evidence: PMID 14770309, 14770310

1089. MAR05826
   homoserine [cytosol] + isoleucine [extracellular] + Na+ [extracellular] => homoserine [extracellular] + isoleucine [cytosol] + Na+ [cytosol]
   Genes: SLC7A6
   Evidence: PMID 14770309, 14770310

1090. MAR06379
   homoserine [extracellular] + Na+ [extracellular] => homoserine [cytosol] + Na+ [cytosol]
   Genes: SLC7A2 or SLC7A1 or SLC7A3
   Evidence: PMID 12845534, 10823827, 11452978, 15632147

1091. MAR05921
   homoserine [cytosol] + lysine [extracellular] => homoserine [extracellular] + lysine [cytosol]
   Genes: SLC7A9 and SLC7A6 and SLC3A1
   Evidence: PMID 14770309, 14770310

1092. MAR06383
   H+ [cytosol] + homoserine [extracellular] + Na+ [extracellular] => H+ [extracellular] + homoserine [cytosol] + Na+ [cytosol]
   Genes: SLC7A2 or SLC7A1 or SLC7A3
   Evidence: PMID 12845534

1093. MAR05953
   homoserine [cytosol] + ornithine [extracellular] => homoserine [extracellular] + ornithine [cytosol]
   Genes: SLC7A9 and SLC7A6 and SLC3A1
   Evidence: PMID 14770309, 14770310

1094. MAR05844
   Na+ [extracellular] + ornithine [cytosol] + serine [extracellular] => Na+ [cytosol] + ornithine [extracellular] + serine [cytosol]
   Genes: SLC7A6
   Evidence: PMID 14770309, 14770310

1095. MAR05094
   ornithine [extracellular] => ornithine [cytosol]
   Genes: SLC7A2 or SLC38A4 or SLC7A1 or SLC7A3
   Evidence: PMID 14770310, 11004451, 15465786, 16082501, 17466261, 7718542, 10049700, 10072483, 10391915, 10574970, 11311135, 11389679, 11557028, 11564694, 11742812, 11827462, 12117417, 12824232, 14574404, 7690540, 9751058, 9759917, 12883891, 16288981, 1904693, 4424190, 6432599, 9868191 Closed in the default model.

1096. MAR05849
   methionine [extracellular] + Na+ [extracellular] + ornithine [cytosol] => methionine [cytosol] + Na+ [cytosol] + ornithine [extracellular]
   Genes: SLC7A6
   Evidence: PMID 14770309, 14770310

1097. MAR05500
   methionine [cytosol] + serine [extracellular] <=> methionine [extracellular] + serine [cytosol]
   Genes: SLC7A5
   Evidence: PMID 14770309, 14770310

1098. MAR05512
   methionine [cytosol] + tryptophan [extracellular] <=> methionine [extracellular] + tryptophan [cytosol]
   Genes: SLC7A5
   Evidence: PMID 14770309, 14770310

1099. MAR05513
   methionine [cytosol] + phenylalanine [extracellular] <=> methionine [extracellular] + phenylalanine [cytosol]
   Genes: SLC7A5
   Evidence: PMID 14770309, 14770310

1100. MAR05514
   methionine [cytosol] + tyrosine [extracellular] <=> methionine [extracellular] + tyrosine [cytosol]
   Genes: SLC7A5
   Evidence: PMID 14770309, 14770310

1101. MAR05517
   methionine [cytosol] + proline [extracellular] <=> methionine [extracellular] + proline [cytosol]
   Genes: SLC7A5
   Evidence: PMID 14770309, 14770310

1102. MAR05519
   methionine [cytosol] + valine [extracellular] <=> methionine [extracellular] + valine [cytosol]
   Genes: SLC7A5
   Evidence: PMID 14770309, 14770310

1103. MAR05520
   methionine [cytosol] + threonine [extracellular] <=> methionine [extracellular] + threonine [cytosol]
   Genes: SLC7A5
   Evidence: PMID 14770309, 14770310

1104. MAR05522
   isoleucine [cytosol] + methionine [extracellular] <=> isoleucine [extracellular] + methionine [cytosol]
   Genes: SLC7A5
   Evidence: PMID 14770309, 14770310

1105. MAR05511
   isoleucine [cytosol] + serine [extracellular] <=> isoleucine [extracellular] + serine [cytosol]
   Genes: SLC7A5
   Evidence: PMID 14770309, 14770310

1106. MAR05549
   isoleucine [cytosol] + tyrosine [extracellular] <=> isoleucine [extracellular] + tyrosine [cytosol]
   Genes: SLC7A5
   Evidence: PMID 14770309, 14770310

1107. MAR05562
   isoleucine [cytosol] + leucine [extracellular] <=> isoleucine [extracellular] + leucine [cytosol]
   Genes: SLC7A5
   Evidence: PMID 14770309, 14770310

1108. MAR05567
   isoleucine [cytosol] + proline [extracellular] <=> isoleucine [extracellular] + proline [cytosol]
   Genes: SLC7A5
   Evidence: PMID 14770309, 14770310

1109. MAR05574
   isoleucine [cytosol] + valine [extracellular] <=> isoleucine [extracellular] + valine [cytosol]
   Genes: SLC7A5
   Evidence: PMID 14770309, 14770310

1110. MAR05576
   isoleucine [cytosol] + threonine [extracellular] <=> isoleucine [extracellular] + threonine [cytosol]
   Genes: SLC7A5
   Evidence: PMID 14770309, 14770310

1111. MAR05815
   isoleucine [extracellular] + Na+ [extracellular] + serine [cytosol] => isoleucine [cytosol] + Na+ [cytosol] + serine [extracellular]
   Genes: SLC7A6
   Evidence: PMID 14770309, 14770310

1112. MAR05532
   isoleucine [cytosol] + tryptophan [extracellular] => isoleucine [extracellular] + tryptophan [cytosol]
   Genes: SLC7A5 or ABCA1
   Evidence: PMID 14770309, 14770310 Closed in the default model.

1113. MAR05816
   isoleucine [extracellular] + methionine [cytosol] + Na+ [extracellular] => isoleucine [cytosol] + methionine [extracellular] + Na+ [cytosol]
   Genes: SLC7A6
   Evidence: PMID 14770309, 14770310

1114. MAR05541
   isoleucine [cytosol] + phenylalanine [extracellular] => isoleucine [extracellular] + phenylalanine [cytosol]
   Genes: SLC7A5 or ABCA1
   Evidence: PMID 14770309, 14770310 Closed in the default model.

1115. MAR05817
   isoleucine [extracellular] + Na+ [extracellular] + tryptophan [cytosol] => isoleucine [cytosol] + Na+ [cytosol] + tryptophan [extracellular]
   Genes: SLC7A6
   Evidence: PMID 14770309, 14770310

1116. MAR05646
   isoleucine [cytosol] + Na+ [extracellular] + serine [extracellular] => isoleucine [extracellular] + Na+ [cytosol] + serine [cytosol]
   Genes: SLC7A6 or SLC7A5
   Evidence: PMID 14770309, 14770310

1117. MAR05818
   isoleucine [extracellular] + Na+ [extracellular] + phenylalanine [cytosol] => isoleucine [cytosol] + Na+ [cytosol] + phenylalanine [extracellular]
   Genes: SLC7A6
   Evidence: PMID 14770309, 14770310

1118. MAR05661
   isoleucine [cytosol] + methionine [extracellular] + Na+ [extracellular] => isoleucine [extracellular] + methionine [cytosol] + Na+ [cytosol]
   Genes: SLC7A6 or SLC7A5
   Evidence: PMID 14770309, 14770310

1119. MAR05819
   isoleucine [extracellular] + Na+ [extracellular] + tyrosine [cytosol] => isoleucine [cytosol] + Na+ [cytosol] + tyrosine [extracellular]
   Genes: SLC7A6
   Evidence: PMID 14770309, 14770310

1120. MAR05676
   isoleucine [cytosol] + Na+ [extracellular] + tryptophan [extracellular] => isoleucine [extracellular] + Na+ [cytosol] + tryptophan [cytosol]
   Genes: SLC7A6 or SLC7A5
   Evidence: PMID 14770309, 14770310

1121. MAR05821
   isoleucine [extracellular] + leucine [cytosol] + Na+ [extracellular] => isoleucine [cytosol] + leucine [extracellular] + Na+ [cytosol]
   Genes: SLC7A6
   Evidence: PMID 14770309, 14770310

1122. MAR05691
   isoleucine [cytosol] + Na+ [extracellular] + phenylalanine [extracellular] => isoleucine [extracellular] + Na+ [cytosol] + phenylalanine [cytosol]
   Genes: SLC7A6
   Evidence: PMID 14770309, 14770310

1123. MAR05822
   isoleucine [extracellular] + Na+ [extracellular] + proline [cytosol] => isoleucine [cytosol] + Na+ [cytosol] + proline [extracellular]
   Genes: SLC7A6
   Evidence: PMID 14770309, 14770310

1124. MAR05706
   isoleucine [cytosol] + Na+ [extracellular] + tyrosine [extracellular] => isoleucine [extracellular] + Na+ [cytosol] + tyrosine [cytosol]
   Genes: SLC7A6
   Evidence: PMID 14770309, 14770310

1125. MAR05824
   isoleucine [extracellular] + Na+ [extracellular] + valine [cytosol] => isoleucine [cytosol] + Na+ [cytosol] + valine [extracellular]
   Genes: SLC7A6
   Evidence: PMID 14770309, 14770310

1126. MAR05736
   isoleucine [cytosol] + leucine [extracellular] + Na+ [extracellular] => isoleucine [extracellular] + leucine [cytosol] + Na+ [cytosol]
   Genes: SLC7A6
   Evidence: PMID 14770309, 14770310

1127. MAR05825
   isoleucine [extracellular] + Na+ [extracellular] + threonine [cytosol] => isoleucine [cytosol] + Na+ [cytosol] + threonine [extracellular]
   Genes: SLC7A6
   Evidence: PMID 14770309, 14770310

1128. MAR05751
   isoleucine [cytosol] + Na+ [extracellular] + proline [extracellular] => isoleucine [extracellular] + Na+ [cytosol] + proline [cytosol]
   Genes: SLC7A6
   Evidence: PMID 14770309, 14770310

1129. MAR05902
   isoleucine [extracellular] + lysine [cytosol] + Na+ [extracellular] => isoleucine [cytosol] + lysine [extracellular] + Na+ [cytosol]
   Genes: SLC7A6
   Evidence: PMID 14770309, 14770310

1130. MAR05781
   isoleucine [cytosol] + Na+ [extracellular] + valine [extracellular] => isoleucine [extracellular] + Na+ [cytosol] + valine [cytosol]
   Genes: SLC7A6
   Evidence: PMID 14770309, 14770310

1131. MAR05904
   isoleucine [extracellular] + Na+ [extracellular] + ornithine [cytosol] => isoleucine [cytosol] + Na+ [cytosol] + ornithine [extracellular]
   Genes: SLC7A6
   Evidence: PMID 14770309, 14770310

1132. MAR05796
   isoleucine [cytosol] + Na+ [extracellular] + threonine [extracellular] => isoleucine [extracellular] + Na+ [cytosol] + threonine [cytosol]
   Genes: SLC7A6
   Evidence: PMID 14770309, 14770310

1133. MAR09594
   chloride [extracellular] + isoleucine [extracellular] + 2 Na+ [extracellular] => chloride [cytosol] + isoleucine [cytosol] + 2 Na+ [cytosol]
   Genes: SLC6A9 or SLC6A14 Closed in the default model.

1134. MAR05922
   isoleucine [cytosol] + lysine [extracellular] => isoleucine [extracellular] + lysine [cytosol]
   Genes: SLC7A9 and SLC7A6 and SLC3A1
   Evidence: PMID 14770309, 14770310

1135. Iso-Leucine Transport by B0At3 (MAR09891)
   chloride [extracellular] + isoleucine [extracellular] + Na+ [extracellular] => chloride [cytosol] + isoleucine [cytosol] + Na+ [cytosol]
   Genes: CLTRN and SLC6A18 Closed in the default model.

1136. MAR05954
   isoleucine [cytosol] + ornithine [extracellular] => isoleucine [extracellular] + ornithine [cytosol]
   Genes: SLC7A9 and SLC7A6 and SLC3A1
   Evidence: PMID 14770309, 14770310

1137. MAR05854
   Na+ [extracellular] + ornithine [cytosol] + tryptophan [extracellular] => Na+ [cytosol] + ornithine [extracellular] + tryptophan [cytosol]
   Genes: SLC7A6
   Evidence: PMID 14770309, 14770310

1138. MAR05942
   ornithine [extracellular] + serine [cytosol] => ornithine [cytosol] + serine [extracellular]
   Genes: SLC7A9 and SLC7A6 and SLC3A1
   Evidence: PMID 14770309, 14770310

1139. MAR05859
   Na+ [extracellular] + ornithine [cytosol] + phenylalanine [extracellular] => Na+ [cytosol] + ornithine [extracellular] + phenylalanine [cytosol]
   Genes: SLC7A6
   Evidence: PMID 14770309, 14770310

1140. MAR05943
   methionine [cytosol] + ornithine [extracellular] => methionine [extracellular] + ornithine [cytosol]
   Genes: SLC7A9 and SLC7A6 and SLC3A1
   Evidence: PMID 14770309, 14770310

1141. MAR05650
   methionine [extracellular] + Na+ [extracellular] + serine [cytosol] => methionine [cytosol] + Na+ [cytosol] + serine [extracellular]
   Genes: SLC7A6 or SLC7A5
   Evidence: PMID 14770309, 14770310

1142. MAR05635
   methionine [cytosol] + Na+ [extracellular] + serine [extracellular] => methionine [extracellular] + Na+ [cytosol] + serine [cytosol]
   Genes: SLC7A6 or SLC7A5
   Evidence: PMID 14770309, 14770310

1143. MAR05651
   methionine [extracellular] + Na+ [extracellular] + tryptophan [cytosol] => methionine [cytosol] + Na+ [cytosol] + tryptophan [extracellular]
   Genes: SLC7A6 or SLC7A5
   Evidence: PMID 14770309, 14770310

1144. MAR05666
   methionine [cytosol] + Na+ [extracellular] + tryptophan [extracellular] => methionine [extracellular] + Na+ [cytosol] + tryptophan [cytosol]
   Genes: SLC7A6 or SLC7A5
   Evidence: PMID 14770309, 14770310

1145. MAR05652
   methionine [extracellular] + Na+ [extracellular] + phenylalanine [cytosol] => methionine [cytosol] + Na+ [cytosol] + phenylalanine [extracellular]
   Genes: SLC7A6 or SLC7A5
   Evidence: PMID 14770309, 14770310

1146. MAR05681
   methionine [cytosol] + Na+ [extracellular] + phenylalanine [extracellular] => methionine [extracellular] + Na+ [cytosol] + phenylalanine [cytosol]
   Genes: SLC7A6
   Evidence: PMID 14770309, 14770310

1147. MAR05653
   methionine [extracellular] + Na+ [extracellular] + tyrosine [cytosol] => methionine [cytosol] + Na+ [cytosol] + tyrosine [extracellular]
   Genes: SLC7A6 or SLC7A5
   Evidence: PMID 14770309, 14770310

1148. MAR05696
   methionine [cytosol] + Na+ [extracellular] + tyrosine [extracellular] => methionine [extracellular] + Na+ [cytosol] + tyrosine [cytosol]
   Genes: SLC7A6
   Evidence: PMID 14770309, 14770310

1149. MAR05655
   leucine [cytosol] + methionine [extracellular] + Na+ [extracellular] => leucine [extracellular] + methionine [cytosol] + Na+ [cytosol]
   Genes: SLC7A6 or SLC7A5
   Evidence: PMID 14770309, 14770310

1150. MAR05725
   leucine [extracellular] + Na+ [extracellular] + serine [cytosol] => leucine [cytosol] + Na+ [cytosol] + serine [extracellular]
   Genes: SLC7A6
   Evidence: PMID 14770309, 14770310

1151. MAR05535
   leucine [cytosol] + phenylalanine [extracellular] => leucine [extracellular] + phenylalanine [cytosol]
   Genes: SLC7A5 or ABCA1
   Evidence: PMID 14770309, 14770310 Closed in the default model.

1152. MAR05726
   leucine [extracellular] + methionine [cytosol] + Na+ [extracellular] => leucine [cytosol] + methionine [extracellular] + Na+ [cytosol]
   Genes: SLC7A6
   Evidence: PMID 14770309, 14770310

1153. MAR05640
   leucine [cytosol] + Na+ [extracellular] + serine [extracellular] => leucine [extracellular] + Na+ [cytosol] + serine [cytosol]
   Genes: SLC7A6 or SLC7A5
   Evidence: PMID 14770309, 14770310

1154. MAR05727
   leucine [extracellular] + Na+ [extracellular] + tryptophan [cytosol] => leucine [cytosol] + Na+ [cytosol] + tryptophan [extracellular]
   Genes: SLC7A6
   Evidence: PMID 14770309, 14770310

1155. MAR05670
   leucine [cytosol] + Na+ [extracellular] + tryptophan [extracellular] => leucine [extracellular] + Na+ [cytosol] + tryptophan [cytosol]
   Genes: SLC7A6 or SLC7A5
   Evidence: PMID 14770309, 14770310

1156. MAR05728
   leucine [extracellular] + Na+ [extracellular] + phenylalanine [cytosol] => leucine [cytosol] + Na+ [cytosol] + phenylalanine [extracellular]
   Genes: SLC7A6
   Evidence: PMID 14770309, 14770310

1157. MAR05685
   leucine [cytosol] + Na+ [extracellular] + phenylalanine [extracellular] => leucine [extracellular] + Na+ [cytosol] + phenylalanine [cytosol]
   Genes: SLC7A6
   Evidence: PMID 14770309, 14770310

1158. MAR05729
   leucine [extracellular] + Na+ [extracellular] + tyrosine [cytosol] => leucine [cytosol] + Na+ [cytosol] + tyrosine [extracellular]
   Genes: SLC7A6
   Evidence: PMID 14770309, 14770310

1159. MAR05700
   leucine [cytosol] + Na+ [extracellular] + tyrosine [extracellular] => leucine [extracellular] + Na+ [cytosol] + tyrosine [cytosol]
   Genes: SLC7A6
   Evidence: PMID 14770309, 14770310

1160. MAR05731
   leucine [extracellular] + Na+ [extracellular] + proline [cytosol] => leucine [cytosol] + Na+ [cytosol] + proline [extracellular]
   Genes: SLC7A6
   Evidence: PMID 14770309, 14770310

1161. MAR05746
   leucine [cytosol] + Na+ [extracellular] + proline [extracellular] => leucine [extracellular] + Na+ [cytosol] + proline [cytosol]
   Genes: SLC7A6
   Evidence: PMID 14770309, 14770310

1162. MAR05733
   leucine [extracellular] + Na+ [extracellular] + valine [cytosol] => leucine [cytosol] + Na+ [cytosol] + valine [extracellular]
   Genes: SLC7A6
   Evidence: PMID 14770309, 14770310

1163. MAR05776
   leucine [cytosol] + Na+ [extracellular] + valine [extracellular] => leucine [extracellular] + Na+ [cytosol] + valine [cytosol]
   Genes: SLC7A6
   Evidence: PMID 14770309, 14770310

1164. MAR05734
   leucine [extracellular] + Na+ [extracellular] + threonine [cytosol] => leucine [cytosol] + Na+ [cytosol] + threonine [extracellular]
   Genes: SLC7A6
   Evidence: PMID 14770309, 14770310

1165. MAR05791
   leucine [cytosol] + Na+ [extracellular] + threonine [extracellular] => leucine [extracellular] + Na+ [cytosol] + threonine [cytosol]
   Genes: SLC7A6
   Evidence: PMID 14770309, 14770310

1166. MAR05874
   leucine [extracellular] + Na+ [extracellular] + ornithine [cytosol] => leucine [cytosol] + Na+ [cytosol] + ornithine [extracellular]
   Genes: SLC7A6
   Evidence: PMID 14770309, 14770310

1167. MAR05916
   leucine [cytosol] + lysine [extracellular] => leucine [extracellular] + lysine [cytosol]
   Genes: SLC7A9 and SLC7A6 and SLC3A1
   Evidence: PMID 14770309, 14770310

1168. MAR09595
   chloride [extracellular] + leucine [extracellular] + 2 Na+ [extracellular] => chloride [cytosol] + leucine [cytosol] + 2 Na+ [cytosol]
   Genes: SLC6A9 or SLC6A14 Closed in the default model.

1169. MAR05948
   leucine [cytosol] + ornithine [extracellular] => leucine [extracellular] + ornithine [cytosol]
   Genes: SLC7A9 and SLC7A6 and SLC3A1
   Evidence: PMID 14770309, 14770310

1170. Transport of L-Kynurenine (MAR09403), EC 5.1.3.1
   leucine [cytosol] + kynurenine [extracellular] <=> kynurenine [cytosol] + leucine [extracellular]
   Genes: SLC43A1

1171. Transport of L-Kynurenine (MAR09274)
   kynurenine [extracellular] <=> kynurenine [cytosol]
   Genes: SLC43A1 or SLC43A2

1172. Leucine Transport by B0At3 (MAR09892)
   chloride [extracellular] + leucine [extracellular] + Na+ [extracellular] => chloride [cytosol] + leucine [cytosol] + Na+ [cytosol]
   Genes: CLTRN and SLC6A18 Closed in the default model.

1173. MAR05109
   leucine [cytosol] + H+ [inner mitochondria] => H+ [mitochondria] + leucine [mitochondria] Closed in the default model.

1174. Transport of L-Leucine, Mitochondrial (MAR01480), EC 1.1.1.28
   leucine [cytosol] <=> leucine [mitochondria]
   Evidence: PMID 11004451

1175. Transport of 3, 4-Dihydroxy-L-Phenylalanine by Lat1 in Association with 4F2Hc, Across the Apical Surface of the Membranes (MAR06859)
   L-dopa [extracellular] + leucine [cytosol] => L-dopa [cytosol] + leucine [extracellular]
   Genes: SLC7A5 and SLC3A2
   Evidence: PMID 19035290, 12634921, 11901210

1176. MAR08081
   L-dopa [cytosol] <=> L-dopa [extracellular]
   Genes: SLC16A10

1177. Transport of 3-O-Methyldopa (MAR10162)
   leucine [cytosol] + 3-O-methyldopa [extracellular] <=> 3-O-methyldopa [cytosol] + leucine [extracellular]
   Evidence: PMID 2095572

1178. Transport of 3-Methoxy-Tyrosine into Mitochondrial (MAR11469)
   3-O-methyldopa [cytosol] => 3-O-methyldopa [mitochondria] Closed in the default model.

1179. Transport of L-Cystine in Exchange of L-Leucine by B0, +At Transporter (MAR06892)
   cystine [extracellular] + leucine [cytosol] => cystine [cytosol] + leucine [extracellular]
   Genes: SLC7A9 and SLC3A1
   Evidence: PMID 10958334, 19184091, 18195088, 11546643

1180. Hydrolysis of Leucylleucine (MAR07149)
   H2O + Leucylleucine <=> 2 leucine  (cytosol)
   Genes: LAP3
   Evidence: PMID 1908238, 1931152

1181. Transport of Methyl-Histidine by System L Transport (Lat1) (MAR09974), EC 3.1.1.4
   leucine [cytosol] + 3-Methylhistidine [extracellular] => leucine [extracellular] + 3-Methylhistidine [cytosol]
   Evidence: PMID 2506342 Closed in the default model.

1182. Transport of Methyl-Histidine by System N Transport (MAR09973), EC 3.1.1.4
   Na+ [cytosol] + 3-Methylhistidine [cytosol] <=> Na+ [extracellular] + 3-Methylhistidine [extracellular]
   Evidence: PMID 2506342

1183. Transport of Methyl-Histidine by System L Transport (Lat2) (MAR09975), EC 3.1.1.4
   phenylalanine [cytosol] + 3-Methylhistidine [extracellular] => phenylalanine [extracellular] + 3-Methylhistidine [cytosol]
   Evidence: PMID 2506342 Closed in the default model.